reduced_model_WT_P2_Bio141_with_exchange_reactions (LewisLabUCSD/iCHO3K): TRANSPORT, ENDOPLASMIC RETICULAR
Organism: an organism or community that the file does not name
135 reactions and 39 genes.

1. 11-deoxycortisol intracellular transport
   11-deoxycortisol [cytosol] <-> 11-deoxycortisol [endoplasmic reticulum]

2. acetyl-coa transport
   acetyl-coa [cytosol] <-> acetyl-coa [endoplasmic reticulum]
   Genes: Slc33a1

3. S-Adenosyl-L-homocysteine intracellular diffusion
   s-adenosyl-l-homocysteine [cytosol] <-> s-adenosyl-l-homocysteine [endoplasmic reticulum]

4. S-Adenosyl-L-methionine intracellular diffusion
   s-adenosyl-l-methionine [cytosol] <-> s-adenosyl-l-methionine [endoplasmic reticulum]

5. fatty acyl-CoA transport via diffusion
   arachidyl coenzyme a [cytosol] <-> arachidyl coenzyme a [endoplasmic reticulum]
   Genes: Slc27a1 or Slc27a4 or Cd36

6. Carnitine O-Acetyltransferase
   coenzyme a + eicosanoylcarnitine <-> arachidyl coenzyme a + l-carnitine  (endoplasmic reticulum)
   Genes: Crat

7. HMR 2817
   l-carnitine [cytosol] + o-octadecanoyl-r-carnitine [endoplasmic reticulum] <-> l-carnitine [endoplasmic reticulum] + stearoylcarnitine [cytosol]
   Genes: LOC100755796

8. Carnitine O-Acetyltransferase
   coenzyme a + o-octadecanoyl-r-carnitine <-> l-carnitine + stearoyl-coa (n-c18:0coa)  (endoplasmic reticulum)
   Genes: Crat

9. HMR 2821
   l-carnitine [cytosol] + l-oleoylcarnitine [endoplasmic reticulum] <-> l-carnitine [endoplasmic reticulum] + octadecenoyl carnitine [cytosol]
   Genes: LOC100755796

10. HMR_2823
   l-carnitine [cytosol] + Vaccenyl carnitine [endoplasmic reticulum] <-> l-carnitine [endoplasmic reticulum] + Vaccenyl carnitine [cytosol]
   Genes: LOC100755796

11. Carnitine O-Acetyltransferase
   coenzyme a + Vaccenyl carnitine <-> cis-vaccenoyl CoA + l-carnitine  (endoplasmic reticulum)
   Genes: Crat

12. Carnitine O-Acetyltransferase
   coenzyme a + l-oleoylcarnitine <-> l-carnitine + octadecenoyl-coa (n-c18:1coa)  (endoplasmic reticulum)
   Genes: Crat

13. HMR_2837
   l-carnitine [cytosol] + eicosanoylcarnitine [endoplasmic reticulum] <-> l-carnitine [endoplasmic reticulum] + arachidyl carnitine [cytosol]
   Genes: LOC100755796

14. HMR_2839
   l-carnitine [cytosol] + eicosenoylcarnitine(9) [endoplasmic reticulum] <-> l-carnitine [endoplasmic reticulum] + eicosenoylcarnitine(9) [cytosol]
   Genes: LOC100755796

15. Carnitine O-Acetyltransferase
   11-cis-eicosenoyl-coa + l-carnitine <-> coenzyme a + eicosenoylcarnitine(9)  (endoplasmic reticulum)
   Genes: Crat

16. HMR 2851
   l-carnitine [cytosol] + docosanoylcarnitine [endoplasmic reticulum] <-> l-carnitine [endoplasmic reticulum] + docosanoylcarnitine [cytosol]
   Genes: LOC100755796

17. Carnitine O-Acetyltransferase
   coenzyme a + docosanoylcarnitine <-> docosanoyl coenzyme a + l-carnitine  (endoplasmic reticulum)
   Genes: Crat

18. HMR_2853
   l-carnitine [cytosol] + docosenoylcarnitine [endoplasmic reticulum] <-> l-carnitine [endoplasmic reticulum] + docosenoylcarnitine [cytosol]
   Genes: LOC100755796

19. Carnitine O-Acetyltransferase
   Docosenoyl-CoA + l-carnitine <-> coenzyme a + docosenoylcarnitine  (endoplasmic reticulum)
   Genes: Crat

20. HMR 2857
   l-carnitine [cytosol] + octadecatrienoylcarnitine [endoplasmic reticulum] <-> l-carnitine [endoplasmic reticulum] + octadecatrienoylcarnitine [cytosol]
   Genes: LOC100755796

21. Carnitine O-Acetyltransferase
   coenzyme a + octadecatrienoylcarnitine <-> l-carnitine + (9Z,12Z,15Z-Octadecatrienoyl) coenzyme A  (endoplasmic reticulum)
   Genes: Crat

22. HMR 2861
   l-carnitine [endoplasmic reticulum] + stearidonyl carnitine [cytosol] <-> l-carnitine [cytosol] + 6z,9z,12z,15z-octadecatetraenoylcarnitine [endoplasmic reticulum]
   Genes: LOC100755796

23. HMR_2863
   l-carnitine [endoplasmic reticulum] + eicosatetranoyl carnitine [cytosol] <-> l-carnitine [cytosol] + 8z,11z,14z,17z-eicosatetraenoylcarnitine [endoplasmic reticulum]
   Genes: LOC100755796

24. HMR 2865
   l-carnitine [endoplasmic reticulum] + O-timnodonyl-L-carnitine [cytosol] <-> l-carnitine [cytosol] + O-timnodonyl-L-carnitine [endoplasmic reticulum]
   Genes: LOC100755796

25. HMR_2867
   l-carnitine [endoplasmic reticulum] + clupanodonyl carnitine [cytosol] <-> l-carnitine [cytosol] + clupanodonyl carnitine [endoplasmic reticulum]
   Genes: LOC100755796

26. Carnitine O-Acetyltransferase
   clupanodonyl coa + l-carnitine <-> coenzyme a + clupanodonyl carnitine  (endoplasmic reticulum)
   Genes: Crat

27. HMR_2869
   l-carnitine [cytosol] + docosahexaenoylcarnitine [endoplasmic reticulum] <-> l-carnitine [endoplasmic reticulum] + cervonyl carnitine [cytosol]
   Genes: LOC100755796

28. Carnitine O-Acetyltransferase
   stearidonyl coenzyme a + l-carnitine <-> coenzyme a + 6z,9z,12z,15z-octadecatetraenoylcarnitine  (endoplasmic reticulum)
   Genes: Crat

29. Carnitine O-Acetyltransferase
   eicosatetranoyl coenzyme a + l-carnitine <-> coenzyme a + 8z,11z,14z,17z-eicosatetraenoylcarnitine  (endoplasmic reticulum)
   Genes: Crat

30. Carnitine O-Acetyltransferase
   timnodonyl coenzyme a + l-carnitine <-> coenzyme a + O-timnodonyl-L-carnitine  (endoplasmic reticulum)
   Genes: Crat

31. Carnitine O-Acetyltransferase
   cervonyl coenzyme a + l-carnitine <-> coenzyme a + docosahexaenoylcarnitine  (endoplasmic reticulum)
   Genes: Crat

32. HMR_2875
   l-carnitine [endoplasmic reticulum] + 10z,13z,16z,19z-docosatetraenoylcarnitine [cytosol] <-> l-carnitine [cytosol] + 10z,13z,16z,19z-docosatetraenoylcarnitine [endoplasmic reticulum]
   Genes: LOC100755796

33. Carnitine O-Acetyltransferase
   10z,13z,16z,19z-docosatetraenoyl coenzyme a + l-carnitine <-> coenzyme a + 10z,13z,16z,19z-docosatetraenoylcarnitine  (endoplasmic reticulum)
   Genes: Crat

34. HMR_2878
   l-carnitine [endoplasmic reticulum] + 12z,15z,18z,21z-tetracosatetraenoylcarnitine [cytosol] <-> l-carnitine [cytosol] + 12z,15z,18z,21z-tetracosatetraenoylcarnitine [endoplasmic reticulum]
   Genes: LOC100755796

35. Carnitine O-Acetyltransferase
   all-cis-12,15,18,21-tetracosatetraenoyl-coa + l-carnitine <-> coenzyme a + 12z,15z,18z,21z-tetracosatetraenoylcarnitine  (endoplasmic reticulum)
   Genes: Crat

36. HMR 2884
   l-carnitine [cytosol] + gamma-linolenoylcarnitine [endoplasmic reticulum] <-> l-carnitine [endoplasmic reticulum] + gamma-linolenyl carnitine [cytosol]
   Genes: LOC100755796

37. Carnitine O-Acetyltransferase
   coenzyme a + gamma-linolenoylcarnitine <-> l-carnitine + gamma-linolenoyl-coa  (endoplasmic reticulum)
   Genes: Crat

38. HMR 2888
   l-carnitine [cytosol] + O-dihomo-gamma-linolenyl-L-carnitine [endoplasmic reticulum] <-> l-carnitine [endoplasmic reticulum] + O-dihomo-gamma-linolenyl-L-carnitine [cytosol]
   Genes: LOC100755796

39. Carnitine O-Acetyltransferase
   coenzyme a + O-dihomo-gamma-linolenyl-L-carnitine <-> dihomo-gamma-linolenyl coenzyme a + l-carnitine  (endoplasmic reticulum)
   Genes: Crat

40. Carnitine O-Acetyltransferase
   adrenyl coenzyme a + l-carnitine <-> coenzyme a + Docosa-4,7,10,13,16-pentaenoyl carnitine  (endoplasmic reticulum)
   Genes: Crat

41. Carnitine O-Acetyltransferase
   docosa-4,7,10,13,16-pentaenoyl coenzyme a + l-carnitine <-> coenzyme a + Docosa-4,7,10,13,16-pentaenoyl carnitine  (endoplasmic reticulum)
   Genes: Crat

42. HMR_2900
   l-carnitine [cytosol] + 11z,14z-eicosadienoylcarnitine [endoplasmic reticulum] <-> l-carnitine [endoplasmic reticulum] + 11z,14z-eicosadienoylcarnitine [cytosol]
   Genes: LOC100755796

43. Carnitine O-Acetyltransferase
   (11z,14z)-icosadienoyl coenzyme a + l-carnitine <-> coenzyme a + 11z,14z-eicosadienoylcarnitine  (endoplasmic reticulum)
   Genes: Crat

44. HMR_2904
   l-carnitine [endoplasmic reticulum] + 10z,13z,16z-docosatrienoylcarnitine [cytosol] <-> l-carnitine [cytosol] + 10z,13z,16z-docosatrienoylcarnitine [endoplasmic reticulum]
   Genes: LOC100755796

45. Carnitine O-Acetyltransferase
   10z,13z,16z-docosatrienoyl coenzyme a + l-carnitine <-> coenzyme a + 10z,13z,16z-docosatrienoylcarnitine  (endoplasmic reticulum)
   Genes: Crat

46. HMR_2910
   l-carnitine [cytosol] + Tetracosanoyl-carnitine [endoplasmic reticulum] <-> l-carnitine [endoplasmic reticulum] + Tetracosanoyl-carnitine [cytosol]
   Genes: LOC100755796

47. Carnitine O-Acetyltransferase
   coenzyme a + Tetracosanoyl-carnitine <-> Lignoceroyl coenzyme A + l-carnitine  (endoplasmic reticulum)
   Genes: Crat

48. HMR_2913
   l-carnitine [endoplasmic reticulum] + nervonyl carnitine; cis-15-tetracosenoyl carnitin 24:1 cis, [cytosol] <-> l-carnitine [cytosol] + 15z-tetracosenoylcarnitine [endoplasmic reticulum]
   Genes: LOC100755796

49. HMR_2916
   l-carnitine [cytosol] + hexacosanoylcarnitine [endoplasmic reticulum] <-> l-carnitine [endoplasmic reticulum] + hexacosanoyl carnitine [cytosol]
   Genes: LOC100755796

50. Carnitine O-Acetyltransferase
   nervonyl coenzyme a + l-carnitine <-> coenzyme a + 15z-tetracosenoylcarnitine  (endoplasmic reticulum)
   Genes: Crat

51. Carnitine O-Acetyltransferase
   coenzyme a + hexacosanoylcarnitine <-> hexacosanoyl coa n c260coa c47h82n7o17p3s + l-carnitine  (endoplasmic reticulum)
   Genes: Crat

52. HMR_2922
   l-carnitine [endoplasmic reticulum] + tetracosapentaenoyl carnitine 3 [cytosol] <-> l-carnitine [cytosol] + 9z,12z,15z,18z,21z-tetracosapentaenoylcarnitine [endoplasmic reticulum]
   Genes: LOC100755796

53. HMR_2925
   l-carnitine [endoplasmic reticulum] + tetracosatetraenoyl carnitine [cytosol] <-> l-carnitine [cytosol] + 9z,12z,15z,18z-tetracosatetraenoylcarnitine [endoplasmic reticulum]
   Genes: LOC100755796

54. HMR_2928
   l-carnitine [endoplasmic reticulum] + tetracosapentaenoyl carnitine 6 [cytosol] <-> l-carnitine [cytosol] + 6z,9z,12z,15z,18z-tetracosapentaenoylcarnitine [endoplasmic reticulum]
   Genes: LOC100755796

55. Carnitine O-Palmitoyltransferase
   l-carnitine + tetracosahexaenoyl coenzyme a <-> coenzyme a + 6z,9z,12z,15z,18z,21z-tetracosahexaenoylcarnitine  (cytosol)
   Genes: Cpt1a or Cpt1c or Cpt1b

56. HMR_2931
   l-carnitine [endoplasmic reticulum] + 6z,9z,12z,15z,18z,21z-tetracosahexaenoylcarnitine [cytosol] <-> l-carnitine [cytosol] + 6z,9z,12z,15z,18z,21z-tetracosahexaenoylcarnitine [endoplasmic reticulum]
   Genes: LOC100755796

57. Carnitine O-Acetyltransferase
   tetracosahexaenoyl coenzyme a + l-carnitine <-> coenzyme a + 6z,9z,12z,15z,18z,21z-tetracosahexaenoylcarnitine  (endoplasmic reticulum)
   Genes: Crat

58. carnitine/acyl carnitine translocase, ER
   l-carnitine [cytosol] + o acetylcarnitine c9h17no4 [endoplasmic reticulum] <-> o acetylcarnitine c9h17no4 [cytosol] + l-carnitine [endoplasmic reticulum]
   Genes: Slc25a20

59. Carnitine O-Acetyltransferase
   tetracosapentaenoyl coenzyme a, n-3 + l-carnitine <-> coenzyme a + 9z,12z,15z,18z,21z-tetracosapentaenoylcarnitine  (endoplasmic reticulum)
   Genes: Crat

60. Carnitine O-Acetyltransferase
   tetracosatetraenoyl coenzyme a + l-carnitine <-> coenzyme a + 9z,12z,15z,18z-tetracosatetraenoylcarnitine  (endoplasmic reticulum)
   Genes: Crat

61. Carnitine O-Acetyltransferase
   tetracosapentaenoyl coenzyme a, n-6 + l-carnitine <-> coenzyme a + 6z,9z,12z,15z,18z-tetracosapentaenoylcarnitine  (endoplasmic reticulum)
   Genes: Crat

62. carnitine/acyl carnitine translocase, ER
   l-carnitine [cytosol] + linoleyl carnitine [endoplasmic reticulum] <-> l-carnitine [endoplasmic reticulum] + linoleyl carnitine [cytosol]

63. carnitine/acyl carnitine translocase, ER
   l-carnitine [cytosol] + Malonylcarnitine [endoplasmic reticulum] <-> l-carnitine [endoplasmic reticulum] + Malonylcarnitine [cytosol]

64. Utilized transport
   l-carnitine [endoplasmic reticulum] + Linoleic Acid [cytosol] <-> l-carnitine [cytosol] + Linoleic Acid [endoplasmic reticulum]

65. Utilized transport
   hexadecenoate (n-c16:1) [cytosol] + l-carnitine [endoplasmic reticulum] <-> l-carnitine [cytosol] + hexadecenoate (n-c16:1) [endoplasmic reticulum]

66. fatty acyl-CoA transport via diffusion
   c20:4-coa [cytosol] <-> c20:4-coa [endoplasmic reticulum]
   Genes: Slc27a1 or Slc27a4 or Cd36

67. AMP/ATP transporter, endoplasmic reticulum
   atp c10h12n5o13p3 [cytosol] + amp c10h12n5o7p [endoplasmic reticulum] <-> amp c10h12n5o7p [cytosol] + atp c10h12n5o13p3 [endoplasmic reticulum]

68. glucuronidated compound transport
   bilirubin beta-diglucuronide [cytosol] <-> bilirubin beta-diglucuronide [endoplasmic reticulum]

69. carbamoyl phosphate transport, endoplasmic reticulum
   diphosphate [cytosol] + phosphate [cytosol] + carbamoyl phosphate [cytosol] <-> carbamoyl phosphate [endoplasmic reticulum] + phosphate [endoplasmic reticulum] + diphosphate [endoplasmic reticulum]

70. ceramide transport protein
   n-acylsphingosine [cytosol] <-> n-acylsphingosine [endoplasmic reticulum]
   Genes: Cert1

71. choline intracellular transport
   choline c5h14no [endoplasmic reticulum] <-> choline c5h14no [cytosol]

72. transport of cholesterol into the cytosol
   chsterol c [endoplasmic reticulum] <-> chsterol c [cytosol]
   Genes: Stard3

73. CO2 endoplasmic reticular transport via diffusion
   co2 [cytosol] <-> co2 [endoplasmic reticulum]

74. fatty acyl-CoA transport via diffusion
   cervonyl coenzyme a [endoplasmic reticulum] <-> cervonyl coenzyme a [cytosol]

75. diacylglycerol ER export
   Diacylglycerol [endoplasmic reticulum] -> Diacylglycerol [cytosol]

76. fatty acyl-CoA transport via diffusion
   docosa-4,7,10,13,16-pentaenoyl coenzyme a [cytosol] <-> docosa-4,7,10,13,16-pentaenoyl coenzyme a [endoplasmic reticulum]

77. xenobiotic transport
   hydroxylated ebastine [endoplasmic reticulum] <-> hydroxylated ebastine [cytosol]
   Genes: Abcb1

78. xenobiotic transport
   ebastine c [endoplasmic reticulum] <-> ebastine c [cytosol]
   Genes: Abcb1

79. EDRxns035
   (5z,9e,14z)-(8xi,11r,12s)-11,12-epoxy-8-hydroxyicosa-5,9,14-trienoate [endoplasmic reticulum] <-> (5z,9e,14z)-(8xi,11r,12s)-11,12-epoxy-8-hydroxyicosa-5,9,14-trienoate [extracellular space]
   Genes: Slc27a1

80. glucuronidated compound transport
   17beta-estradiol 3-glucosiduronic acid [cytosol] <-> 17beta-estradiol 3-glucosiduronic acid [endoplasmic reticulum]

81. FADH2 transporter, endoplasmic reticulum
   flavin adenine dinucleotide reduced [cytosol] -> flavin adenine dinucleotide reduced [endoplasmic reticulum]

82. FAD transporter, endoplasmic reticulum
   flavin adenine dinucleotide oxidized [endoplasmic reticulum] -> flavin adenine dinucleotide oxidized [cytosol]

83. FOR transporter, endoplasmic reticulum
   formate [cytosol] <-> formate [endoplasmic reticulum]

84. glucose 6-phosphate, inorganic phosphate antiport, endoplasmic reticular transport
   phosphate [endoplasmic reticulum] + d-glucose 6-phosphate [cytosol] <-> phosphate [cytosol] + d-glucose 6-phosphate [endoplasmic reticulum]
   Genes: Slc37a1 or Slc37a4 or Slc37a2

85. glucose 6-phosphate endoplasmic reticular transport via diffusion
   d-glucose 6-phosphate [cytosol] <-> d-glucose 6-phosphate [endoplasmic reticulum]
   Genes: Slc37a3 or Slc37a4

86. GDP cytosol - ER transport
   gdp c10h12n5o11p2 [cytosol] <-> GDP [endoplasmic reticulum]

87. glucuronate transport, endoplasmic reticulum
   d-glucuronate [cytosol] -> d-glucuronate [endoplasmic reticulum]

88. intracellular transport
   l-glutamate(1-) [cytosol] <-> l-glutamate(1-) [endoplasmic reticulum]

89. glutathione transport via diffusion
   reduced glutathione [cytosol] <-> reduced glutathione [endoplasmic reticulum]

90. L-gulonate endoplasmic reticular export
   l-gulonate [endoplasmic reticulum] -> l-gulonate [cytosol]

91. Prostaglandin-Endoperoxide Synthase
   2 proton [cytosol] + prostaglandin g1 [cytosol] <-> h2o [endoplasmic reticulum] + prostaglandin h1 [cytosol]
   Genes: Ptgs2 or Ptgs1

92. Transport of Protein-linked serine residue (glycosaminoglycan attachment site), Endoplasmic Reticulum
   protein-linked serine residue (glycosaminoglycan attachment site) [lysosome] <-> protein-linked serine residue (glycosaminoglycan attachment site) [endoplasmic reticulum]

93. leukotriene intracellular transport
   leukotriene a4 cytosol [cytosol] <-> leukotriene a4 cytosol [endoplasmic reticulum]

94. leukotriene intracellular transport
   leukotriene d4 er [cytosol] <-> leukotriene d4 er [endoplasmic reticulum]

95. Ammonia Er Transport, Diffusion
   ammonium [endoplasmic reticulum] <-> ammonium [cytosol]

96. O2 transport, endoplasmic reticulum
   o2 [cytosol] <-> o2 [endoplasmic reticulum]

97. Transport of Lysophosphatidylethanolamine
   2 phosphatidylethanolamine [cytosol] <-> 2 phosphatidylethanolamine [endoplasmic reticulum]
   Genes: Fabp1

98. phosphate transport, endoplasmic reticulum
   phosphate [endoplasmic reticulum] <-> phosphate [cytosol]
   Genes: Slc37a4

99. pregnenolone intracellular transport
   pregnenolone [cytosol] <-> pregnenolone [endoplasmic reticulum]

100. phosphatidylserine scramblase
   phosphatidylserine [cytosol] <-> phosphatidylserine [endoplasmic reticulum]

101. retinoic acid transport in ER
   retinoate [cytosol] -> retinoate [endoplasmic reticulum]

102. retinoic acid transport in ER (13-cis)
   13-cis-retinoate [cytosol] -> 13-cis-retinoate [endoplasmic reticulum]

103. Fatty Acid Intracellular Transport
   rtotal c [cytosol] <-> r total [endoplasmic reticulum]

104. sph1p intracellular transport
   sphinganine 1 phosphate c18h39no5p [cytosol] <-> sphinganine 1 phosphate c18h39no5p [endoplasmic reticulum]

105. sphingosine intracellular transport
   sphingosine cytosol [cytosol] <-> sphingosine cytosol [endoplasmic reticulum]

106. sphingosine-1-phosphate transport
   sphingosine 1-phosphate [cytosol] <-> sphingosine 1-phosphate [endoplasmic reticulum]
   Genes: Spns1 or Spns2 or Spns3

107. SameRxns040
   l-serine [endoplasmic reticulum] <-> l-serine [cytosol]

108. SameRxns110
   phosphatidylinositol 4,5-bisphosphate [endoplasmic reticulum] <-> phosphatidylinositol 4,5-bisphosphate [cytosol]

109. SameRxns129
   acetate [endoplasmic reticulum] <-> acetate [extracellular space]

110. SameRxns166
   all-trans-retinol [extracellular space] -> all-trans-retinol [endoplasmic reticulum]

111. Thromboxane B2 transport
   thromboxane-b2 [cytosol] <-> thromboxane b2 [endoplasmic reticulum]
   Genes: Slc22a1 or Slc22a2 or Slc22a3

112. Free diffusion
   alpha-d-ribose 5-phosphate [cytosol] <-> alpha-d-ribose 5-phosphate [endoplasmic reticulum]

113. Resistance-Nodulation-Cell Division (RND) TCDB:2.A.65.1.1
   bilirubin cytosol [cytosol] + sodium [cytosol] <-> bilirubin cytosol [endoplasmic reticulum] + sodium [endoplasmic reticulum]
   Genes: Cp

114. Postulated transport reaction
   n-[(r)-pantothenoyl]-l-cysteinate [cytosol] <-> n-[(r)-pantothenoyl]-l-cysteinate [mitochondrion]

115. Utilized transport
   phosphate [cytosol] + sodium [cytosol] <-> phosphate [endoplasmic reticulum] + sodium [endoplasmic reticulum]

116. Transport of 16Alpha-Hydroxydehydroepiandrosterone, Endoplasmatic Reticulum
   atp c10h12n5o13p3 [cytosol] + h2o [cytosol] + 16alpha-hydroxydehydroepiandrosterone [endoplasmic reticulum] -> proton [cytosol] + phosphate [cytosol] + adp c10h12n5o10p2 [cytosol] + 16alpha-hydroxydehydroepiandrosterone [cytosol]
   Genes: Slc22a11

117. Phytoceramide Transport, Endoplasmatic Reticulum
   phytoceramide [cytosol] -> phytoceramide [endoplasmic reticulum]
   Genes: Mtmr3

118. Dihydroceramide Transport, Endoplasmatic Reticulum
   dihydroceramide [cytosol] -> dihydroceramide [endoplasmic reticulum]

119. Alkaline Ceramidase 1 (Acer1) Or Alkaline Ceramidase 3 (Acer3)
   h2o + dihydroceramide -> r total + sphinganine c18h40no2  (endoplasmic reticulum)
   Genes: Acer1 or Acer3

120. sphinganine intracellular transport
   sphinganine c18h40no2 [endoplasmic reticulum] <-> sphinganine c18h40no2 [cytosol]

121. Transport of 3-oxo-dihomo-gama-linolenoyl-coa, Endoplasmatic Reticulum
   3-oxo-dihomo-gama-linolenoyl-coa [cytosol] <-> 3-oxo-dihomo-gama-linolenoyl-coa [endoplasmic reticulum]

122. Transport of hexadecanediocacid, endoplasmic reticulum
   hexadecanediocacid [cytosol] <-> hexadecanediocacid [endoplasmic reticulum]

123. HMR 9627
   galactosyl glucosyl ceramide [endoplasmic reticulum] <-> galactosyl glucosyl ceramide [cytosol]

124. Phytosphingosine Transport, from Er to Cytosol (Flippase?)
   phytosphingosine [endoplasmic reticulum] -> phytosphingosine [cytosol]

125. Transport of squalene 2,3-epoxide to the cytosol
   s squalene 2 3 epoxide c30h50o [endoplasmic reticulum] <-> squalene 2,3-epoxide [cytosol]

126. BiGGRxn56
   atp c10h12n5o13p3 [cytosol] + h2o [cytosol] + calcium(2+) [endoplasmic reticulum] <-> proton [cytosol] + phosphate [cytosol] + adp c10h12n5o10p2 [cytosol] + calcium [cytosol]
   Genes: Atp2a2 or Atp2a1 or Atp2c1 or Atp2c2

127. Calcium ATPase, endoplasmic reticulum
   atp c10h12n5o13p3 [cytosol] + h2o [cytosol] + 2 calcium [cytosol] -> phosphate [cytosol] + adp c10h12n5o10p2 [cytosol] + proton [endoplasmic reticulum] + 2 calcium(2+) [endoplasmic reticulum]
   Genes: Atp2a3

128. GDPFuc ER transport via GMP antiport
   gdp-l-fucose [cytosol] + gmp(3-) [endoplasmic reticulum] <-> gdp-l-fucose [endoplasmic reticulum] + gmp c10h12n5o8p [cytosol]

129. GMP transport (ER)
   gmp c10h12n5o8p [cytosol] <-> gmp(3-) [endoplasmic reticulum]

130. HMR 6385
   udpgalactose [cytosol] + ump c9h11n2o9p [endoplasmic reticulum] -> ump c9h11n2o9p [cytosol] + udpgalactose [endoplasmic reticulum]
   Genes: Slc35a2

131. UDPGlcA endoplasmic reticulum transport via UMP antiport
   ump c9h11n2o9p [cytosol] + udp-d-glucuronate [endoplasmic reticulum] <-> udp-d-glucuronate [cytosol] + ump c9h11n2o9p [endoplasmic reticulum]
   Genes: Slc35d1

132. UDP-Glc endoplasmic reticulum transport via CMP antiport
   udpglucose [cytosol] + ump c9h11n2o9p [endoplasmic reticulum] <-> ump c9h11n2o9p [cytosol] + udpglucose [endoplasmic reticulum]

133. UDP-Xyl endoplasmic reticular transport via CMP antiport
   ump c9h11n2o9p [endoplasmic reticulum] + udp-d-xylose [cytosol] <-> ump c9h11n2o9p [cytosol] + udp-d-xylose [endoplasmic reticulum]

134. UDP-GalNAc endoplasmic reticulum transport via CMP antiport
   ump c9h11n2o9p [endoplasmic reticulum] + udp-n-acetyl-d-galactosamine [cytosol] <-> ump c9h11n2o9p [cytosol] + udp-n-acetyl-d-galactosamine(2-) [endoplasmic reticulum]
   Genes: Slc35d1

135. Drug/Metabolite Transporter (DMT) TCDB:2.A.7.12.7
   udp-n-acetyl-d-glucosamine [cytosol] + ump c9h11n2o9p [endoplasmic reticulum] -> udp-n-acetyl-d-glucosamine [endoplasmic reticulum] + ump c9h11n2o9p [cytosol]
   Genes: Slc35a3